L-isoleucine biosynthesis V in an organism or community that the file does not name
Subsystem of Fischerella-sp-NIES-3754 (paromita98/RECONSTRUCTION-OF-GENOME-SCALE-METABOLIC-MODEL), a genome-scale metabolic model of an organism or community that the file does not name. It holds 6 reactions and 1 gene.

1. Acetate:CoA ligase (AMP-forming), EC 6.2.1.1
   ATP + CoA + Acetate -> PPi + H+ + AMP + Acetyl-CoA  (cytosol)
   Genes: NZ_AP017305_1_3701552_3703498

2. ATP:acetate adenylyltransferase, EC 6.2.1.1
   ATP + Acetate -> PPi + Acetyl adenylate  (cytosol)
   Genes: NZ_AP017305_1_3701552_3703498

3. acetyl adenylate:CoA acetyltransferase, EC 6.2.1.1
   CoA + Acetyl adenylate -> H+ + AMP + Acetyl-CoA  (cytosol)
   Genes: NZ_AP017305_1_3701552_3703498

4. L-Leucine:2-oxoglutarate aminotransferase, EC 2.6.1.42
   2-Oxoglutarate + L-Leucine <-> L-Glutamate + 4MOP  (cytosol)

5. L-Valine:2-oxoglutarate aminotransferase, EC 2.6.1.42
   2-Oxoglutarate + L-Valine <-> L-Glutamate + 3-Methyl-2-oxobutanoate  (cytosol)

6. L-Isoleucine:2-oxoglutarate aminotransferase, EC 2.6.1.42
   2-Oxoglutarate + L-Isoleucine <-> L-Glutamate + 3MOP  (cytosol)